A KEGG organism pathway
Organism: Pseudomonas sp. ML2-2023-3 (Prokaryotes > Bacteria > other Gammaproteobacteria > Pseudomonas)
Derived from the reference map by orthology, which does not show that the pathway is active here.
Only part of this genome's gene assignments is listed here.

[Reactions]
  L-Glutamate => L-Glutamyl 5-phosphate. ATP + L-Glutamate <=> ADP + L-Glutamyl 5-phosphate (R00239, EC 2.7.2.11). Catalysed by glutamate 5-kinase: proB (V6P94_06895).

This pathway is Carbapenem biosynthesis - Pseudomonas sp. ML2-2023-3.
KEGG pathway psml00332
Class: Metabolism > Biosynthesis of other secondary metabolites
